A KEGG organism pathway
Organism: Wolbachia endosymbiont of Anopheles demeilloni (Prokaryotes > Bacteria > Alphaproteobacteria > Wolbachia)
The steps and any description are KEGG's general ones. This genome's genes are matched to them by orthology.

Genes:
  JSQ73_005230: 16S ribosomal RNA [K01977]
  JSQ73_005705: 23S ribosomal RNA [K01980]
  rrf (JSQ73_005710): 5S ribosomal RNA [K01985]
  JSQ73_004920: 30S ribosomal protein S1 [K02945]
  rpsB (JSQ73_005980): 30S ribosomal protein S2 [K02967]
  rpsC (JSQ73_001945): 30S ribosomal protein S3 [K02982]
  rpsD (JSQ73_006155): 30S ribosomal protein S4 [K02986]
  rpsE (JSQ73_001890): 30S ribosomal protein S5 [K02988]
  rpsF (JSQ73_003545): 30S ribosomal protein S6 [K02990]
  rpsG (JSQ73_003170): 30S ribosomal protein S7 [K02992]
  rpsH (JSQ73_001905): 30S ribosomal protein S8 [K02994]
  rpsI (JSQ73_003310): 30S ribosomal protein S9 [K02996]
  rpsJ (JSQ73_001980): 30S ribosomal protein S10 [K02946]
  rpsK (JSQ73_001865): 30S ribosomal protein S11 [K02948]
  rpsL (JSQ73_003175): 30S ribosomal protein S12 [K02950]
  rpsM (JSQ73_001870): 30S ribosomal protein S13 [K02952]
  rpsN (JSQ73_001910): 30S ribosomal protein S14 [K02954]
  rpsO (JSQ73_002650): 30S ribosomal protein S15 [K02956]
  rpsP (JSQ73_002465): 30S ribosomal protein S16 [K02959]
  rpsQ (JSQ73_001930): 30S ribosomal protein S17 [K02961]
  rpsR (JSQ73_003550): 30S ribosomal protein S18 [K02963]
  rpsS (JSQ73_001955): 30S ribosomal protein S19 [K02965]
  rpsT (JSQ73_005000): 30S ribosomal protein S20 [K02968]
  rpsU (JSQ73_005095): 30S ribosomal protein S21 [K02970]
  rplA (JSQ73_003025): 50S ribosomal protein L1 [K02863]
  rplB (JSQ73_001960): 50S ribosomal protein L2 [K02886]
  rplC (JSQ73_001975): 50S ribosomal protein L3 [K02906]
  rplD (JSQ73_001970): 50S ribosomal protein L4 [K02926]
  rplE (JSQ73_001915): 50S ribosomal protein L5 [K02931]
  rplF (JSQ73_001900): 50S ribosomal protein L6 [K02933]
  rplI (JSQ73_003555): 50S ribosomal protein L9 [K02939]
  rplJ (JSQ73_003020): 50S ribosomal protein L10 [K02864]
  JSQ73_003030: 50S ribosomal protein L11 [K02867]
  rplL (JSQ73_003015): 50S ribosomal protein L7/L12 [K02935]
  rplM (JSQ73_003305): 50S ribosomal protein L13 [K02871]
  rplN (JSQ73_001925): 50S ribosomal protein L14 [K02874]
  rplO (JSQ73_001885): 50S ribosomal protein L15 [K02876]
  rplP (JSQ73_001940): 50S ribosomal protein L16 [K02878]
  rplQ (JSQ73_001855): 50S ribosomal protein L17 [K02879]
  JSQ73_001895: 50S ribosomal protein L18 [K02881]
  rplS (JSQ73_004680): 50S ribosomal protein L19 [K02884]
  rplT (JSQ73_002415): 50S ribosomal protein L20 [K02887]
  rplU (JSQ73_005650): 50S ribosomal protein L21 [K02888]
  rplV (JSQ73_001950): 50S ribosomal protein L22 [K02890]
  JSQ73_001965: 50S ribosomal protein L23 [K02892]
  rplX (JSQ73_001920): 50S ribosomal protein L24 [K02895]
  JSQ73_004435: 50S ribosomal protein L25/general stress protein Ctc [K02897]
  rpmA (JSQ73_005655): 50S ribosomal protein L27 [K02899]
  rpmB (JSQ73_006135): 50S ribosomal protein L28 [K02902]
  rpmC (JSQ73_001935): 50S ribosomal protein L29 [K02904]
  rpmE (JSQ73_002365): 50S ribosomal protein L31 [K02909]
  rpmF (JSQ73_004845): 50S ribosomal protein L32 [K02911]
  rpmG (JSQ73_001130): 50S ribosomal protein L33 [K02913]
  rpmH (JSQ73_005730): 50S ribosomal protein L34 [K02914]
  rpmI (JSQ73_002410): 50S ribosomal protein L35 [K02916]
  ykgO (JSQ73_002045): type [K02919]

This pathway is Ribosome - Wolbachia endosymbiont of Anopheles demeilloni.
KEGG pathway wep03010
Class: Genetic Information Processing > Translation
